v4.1.2 (Halion1/dFBA-Y.lipo): Biosynthesis of antibiotics (part 3 of 3)
Organism: Yarrowia lipolytica
279 reactions and 200 genes.

187. arginase, EC 3.5.3.1
   H2O + L-arginine -> ornithine + urea  (cytoplasm)
   Genes: YALI0E07535g
   Note: Reaction included due to orthology and bidirectional BLAST with S. cerevisiae gene, added by getModelFromHomology

188. ornithine carbamoyltransferase, EC 2.1.3.3
   carbamoyl phosphate + ornithine -> H+ + L-citrulline + phosphate  (cytoplasm)
   Genes: YALI0D14894g
   Note: Reaction included due to orthology and bidirectional BLAST with S. cerevisiae gene, added by getModelFromHomology

189. argininosuccinate synthase, EC 6.3.4.5
   ATP + L-aspartate + L-citrulline <-> (N(omega)-L-arginino)succinic acid + AMP + diphosphate + H+  (cytoplasm)
   Evidence: PMID 35347
   Note: Identified by MENECO to produce biomass components

190. ornithine decarboxylase, EC 4.1.1.17
   H+ + ornithine -> CO2 + putrescine  (cytoplasm)
   Genes: YALI0B11330g
   Note: Reaction included due to bidirectional BLAST with S. cerevisiae gene, added by getModelFromHomology

191. mitochondrial alcohol dehydrogenase, EC 1.1.1.1
   acetaldehyde + H+ + NADH -> ethanol + NAD  (mitochondrion)
   Genes: YALI0A15147g or YALI0A16379g or YALI0D25630g or YALI0E07766g or YALI0E17787g
   Evidence: PMID 12499363
   Note: Reaction included due to orthology with S. cerevisiae gene, added by getModelFromHomology

192. aldehyde dehydrogenase (2-methylbutanol, NAD), EC 1.1.1.1
   2-methylbutanal + H+ + NADH -> 2-methylbutanol + NAD  (mitochondrion)
   Genes: YALI0A15147g or YALI0A16379g or YALI0D25630g or YALI0E07766g or YALI0E17787g
   Evidence: PMID 12499363
   Note: Reaction included due to orthology with S. cerevisiae gene, added by getModelFromHomology

193. aldehyde dehydrogenase (2-phenylethanol, NAD), EC 1.1.1.-, 1.1.1.1, 1.1.1.284
   H+ + NADH + phenylacetaldehyde -> 2-phenylethanol + NAD  (cytoplasm)
   Genes: YALI0A15147g or YALI0A16379g or YALI0D25630g or YALI0E07766g or YALI0E17787g or YALI0F09603g
   Evidence: PMID 12702265
   Note: Reaction included due to orthology with S. cerevisiae gene, added by getModelFromHomology

194. aldehyde dehydrogenase (2-phenylethanol, NAD), EC 1.1.1.1
   H+ + NADH + phenylacetaldehyde -> 2-phenylethanol + NAD  (mitochondrion)
   Genes: YALI0A15147g or YALI0A16379g or YALI0D25630g or YALI0E07766g or YALI0E17787g
   Evidence: PMID 12499363
   Note: Reaction included due to orthology with S. cerevisiae gene, added by getModelFromHomology

195. aldehyde dehydrogenase (acetylaldehyde, NAD), EC 1.2.1.5
   acetaldehyde + H2O + NAD -> acetate + 2 H+ + NADH  (mitochondrion)
   Genes: YALI0C03025g or YALI0D07942g or YALI0E00264g or YALI0F04444g
   Evidence: PMID 15256563
   Note: Reaction included due to orthology with S. cerevisiae gene, added by getModelFromHomology

196. aldehyde dehydrogenase (indole-3-acetaldehyde, NAD), EC 1.2.1.5
   H2O + indol-3-ylacetaldehyde + NAD -> 2 H+ + indole-3-acetate + NADH  (mitochondrion)
   Genes: YALI0C03025g or YALI0D07942g or YALI0E00264g or YALI0F04444g
   Note: Reaction included due to orthology with S. cerevisiae gene, added by getModelFromHomology

197. aldehyde dehydrogenase (isoamyl alcohol, NAD), EC 1.1.1.1
   3-methylbutanal + H+ + NADH -> isoamylol + NAD  (mitochondrion)
   Genes: YALI0A15147g or YALI0A16379g or YALI0D25630g or YALI0E07766g or YALI0E17787g
   Evidence: PMID 12499363
   Note: Reaction included due to orthology with S. cerevisiae gene, added by getModelFromHomology

198. aldehyde dehydrogenase (isobutyl alcohol, NAD), EC 1.1.1.1
   H+ + isobutyraldehyde + NADH -> isobutanol + NAD  (mitochondrion)
   Genes: YALI0A15147g or YALI0A16379g or YALI0D25630g or YALI0E07766g or YALI0E17787g
   Evidence: PMID 12499363
   Note: Reaction included due to orthology with S. cerevisiae gene, added by getModelFromHomology

199. aldehyde dehydrogenase (tryptophol, NAD), EC 1.1.1.1
   H+ + indol-3-ylacetaldehyde + NADH -> NAD + tryptophol  (mitochondrion)
   Genes: YALI0A15147g or YALI0A16379g or YALI0D25630g or YALI0E07766g or YALI0E17787g
   Evidence: PMID 12499363
   Note: Reaction included due to orthology with S. cerevisiae gene, added by getModelFromHomology

200. Aminobutyraldehyde dehydrogenase, EC 1.2.1.5
   4-aminobutanal + H2O + NAD -> gamma-aminobutyrate + 2 H+ + NADH  (mitochondrion)
   Genes: YALI0C03025g or YALI0D07942g or YALI0E00264g or YALI0F04444g

201. aspartate kinase, EC 2.7.2.4
   ATP + L-aspartate -> 4-phospho-L-aspartate + ADP  (cytoplasm)
   Genes: YALI0D11704g
   Evidence: PMID 9315655
   Note: Reaction included due to orthology and bidirectional BLAST with S. cerevisiae gene, added by getModelFromHomology

202. aspartate-semialdehyde dehydrogenase, EC 1.2.1.11
   4-phospho-L-aspartate + H+ + NADPH -> L-aspartate 4-semialdehyde + NADP(+) + phosphate  (cytoplasm)
   Genes: YALI0D13596g
   Evidence: PMID 2570346
   Note: Reaction included due to orthology and bidirectional BLAST with S. cerevisiae gene, added by getModelFromHomology

203. homoserine dehydrogenase (NADH), EC 1.1.1.3
   H+ + L-aspartate 4-semialdehyde + NADH -> L-homoserine + NAD  (cytoplasm)
   Genes: YALI0D01089g
   Evidence: PMID 8500624, 11341914
   Note: Reaction included due to orthology and bidirectional BLAST with S. cerevisiae gene, added by getModelFromHomology

204. homoserine dehydrogenase (NADP), EC 1.1.1.3
   H+ + L-aspartate 4-semialdehyde + NADPH -> L-homoserine + NADP(+)  (cytoplasm)
   Genes: YALI0D01089g
   Evidence: PMID 8500624
   Note: Reaction included due to orthology and bidirectional BLAST with S. cerevisiae gene, added by getModelFromHomology

205. C-s24 sterol reductase, EC 1.3.1.71
   ergosta-5,7,22,24(28)-tetraen-3beta-ol + H+ + NADPH -> ergosterol + NADP(+)  (endoplasmic reticulum)
   Genes: YALI0D19206g
   Note: Reaction included due to orthology and bidirectional BLAST with S. cerevisiae gene, added by getModelFromHomology

206. CAAX farnesyltransferase, EC 2.5.1.58
   4-hydroxybenzoate + nonaprenyl diphosphate <-> diphosphate + 2 H+ + nonaprenyl 4-hydroxybenzoate  (cytoplasm)
   Genes: YALI0D14762g and YALI0B16126g
   Evidence: PMID 1763050
   Note: Reaction included due to orthology with S. cerevisiae gene, added by getModelFromHomology

207. catalase, EC 1.11.1.6
   2 hydrogen peroxide -> 2 H2O + oxygen  (cytoplasm)
   Genes: YALI0E34265g or YALI0E34749g or YALI0F30987g
   Evidence: PMID 3536508

208. catalase, EC 1.11.1.6
   2 hydrogen peroxide -> 2 H2O + oxygen  (peroxisome)
   Genes: YALI0E34265g or YALI0E34749g or YALI0F30987g
   Evidence: PMID 9931255

209. citrate to cis-aconitate(3-), cytoplasmic, EC 4.2.1.3
   citrate <-> cis-aconitate + H2O  (cytoplasm)
   Genes: YALI0D09361g or YALI0E14949g
   Evidence: PMID 15975908

210. cis-aconitate(3-) to isocitrate, EC 4.2.1.3
   cis-aconitate + H2O <-> isocitrate  (cytoplasm)
   Genes: YALI0D09361g or YALI0E14949g
   Evidence: PMID 15975908

211. cysteine synthase, EC 2.5.1.47, 2.5.1.49
   hydrogen sulfide + O-acetyl-L-serine -> acetate + H+ + L-cysteine  (cytoplasm)
   Genes: YALI0D25168g
   Evidence: PMID 21623372, 7765825
   Note: Reaction included due to orthology and bidirectional BLAST with S. cerevisiae gene, added by getModelFromHomology

212. formaldehyde dehydrogenase, EC 1.1.1.-, 1.1.1.1, 1.1.1.284
   formaldehyde + glutathione + NAD -> H+ + NADH + S-formylglutathione  (cytoplasm)
   Genes: YALI0F09603g
   Note: Reaction included due to orthology and bidirectional BLAST with S. cerevisiae gene, added by getModelFromHomology

213. hexokinase (D-fructose:ATP), EC 2.7.1.1
   ATP + D-fructose -> ADP + D-fructose 6-phosphate + H+  (cytoplasm)
   Genes: YALI0B22308g
   Note: Reaction included due to bidirectional BLAST with S. cerevisiae gene, added by getModelFromHomology

214. hexokinase (D-glucose:ATP), EC 2.7.1.1, 2.7.1.2
   ATP + D-glucose -> ADP + D-glucose 6-phosphate + H+  (cytoplasm)
   Genes: YALI0B22308g or YALI0E15488g
   Evidence: PMID 6394965
   Note: Reaction included due to bidirectional BLAST with S. cerevisiae gene, added by getModelFromHomology

215. myo-inositol-1-phosphate synthase, EC 5.5.1.4
   D-glucose 6-phosphate -> 1D-myo-inositol 1-phosphate  (cytoplasm)
   Genes: YALI0B04312g
   Note: Reaction included due to orthology and bidirectional BLAST with S. cerevisiae gene, added by getModelFromHomology

216. phosphoglucomutase, EC 5.4.2.2
   D-glucose 6-phosphate <-> D-glucose 1-phosphate  (cytoplasm)
   Genes: YALI0E02090g
   Evidence: PMID 18042468, 8119301
   Note: Reaction included due to orthology and bidirectional BLAST with S. cerevisiae gene, added by getModelFromHomology

217. UTP-glucose-1-phosphate uridylyltransferase, EC 2.7.7.9
   D-glucose 1-phosphate + H+ + UTP <-> diphosphate + UDP-D-glucose  (cytoplasm)
   Genes: YALI0A02310g
   Evidence: PMID 7588797
   Note: Reaction included due to orthology and bidirectional BLAST with S. cerevisiae gene, added by getModelFromHomology

218. UDPglucose 4-epimerase, EC 5.1.3.2, 5.1.3.3
   UDP-D-glucose <-> UDP-D-galactose  (cytoplasm)
   Genes: YALI0E26829g
   Note: Reaction included due to orthology and bidirectional BLAST with S. cerevisiae gene, added by getModelFromHomology

219. hexokinase (D-mannose:ATP), EC 2.7.1.1
   ATP + D-mannose -> ADP + D-mannose 6-phosphate + H+  (cytoplasm)
   Genes: YALI0B22308g
   Note: Reaction included due to bidirectional BLAST with S. cerevisiae gene, added by getModelFromHomology

220. phosphomannomutase, EC 5.4.2.8
   D-mannose 1-phosphate <-> D-mannose 6-phosphate  (cytoplasm)
   Genes: YALI0D13112g
   Note: Reaction included due to bidirectional BLAST with S. cerevisiae gene, added by getModelFromHomology

221. isocitrate dehydrogenase (NADP+), peroxisomal, EC 1.1.1.42
   isocitrate + NADP(+) -> 2-oxoglutarate + CO2 + NADPH  (peroxisome)
   Genes: YALI0F04095g
   Evidence: PMID 9175438
   Note: Reaction included due to orthology and bidirectional BLAST with S. cerevisiae gene, added by getModelFromHomology

222. aspartate transaminase, EC 2.6.1.1
   2-oxoglutarate + L-aspartate <-> L-glutamate + oxaloacetate  (peroxisome)
   Genes: YALI0B02178g or YALI0F29337g
   Evidence: PMID 9288922
   Note: Reaction included due to bidirectional BLAST with S. cerevisiae gene, added by getModelFromHomology

223. tyrosine transaminase, EC 2.6.1.1
   3-(4-hydroxyphenyl)pyruvate + L-glutamate -> 2-oxoglutarate + L-tyrosine  (peroxisome)
   Genes: YALI0B02178g or YALI0F29337g
   Note: Reaction included due to bidirectional BLAST with S. cerevisiae gene, added by getModelFromHomology

224. L-erythro-4-hydroxyglutamate:2-oxoglutarate aminotransferase, EC 2.6.1.1
   2-oxoglutarate + erythro-4-hydroxy-L-glutamic acid -> 4-hydroxy-2-oxoglutarate + L-glutamate  (peroxisome)
   Genes: YALI0B02178g or YALI0F29337g
   Note: Reaction included due to bidirectional BLAST with S. cerevisiae gene, added by getModelFromHomology

225. malate dehydrogenase, peroxisomal, EC 1.1.1.37
   (S)-malate + NAD <-> H+ + NADH + oxaloacetate  (peroxisome)
   Genes: YALI0D16753g or YALI0E14190g
   Evidence: PMID 9175438
   Note: Reaction included due to bidirectional BLAST with S. cerevisiae gene, added by getModelFromHomology

226. itaconate-CoA ligase (ADP-forming), EC 6.2.1.5
   ATP + CoA + itaconate <-> ADP + itaconyl-CoA + phosphate  (mitochondrion)
   Genes: YALI0D04741g and YALI0E24013g
   Evidence: PMID 9874242
   Note: Reaction included due to orthology and bidirectional BLAST with S. cerevisiae gene, added by getModelFromHomology

227. L-allo-threonine aldolase, EC 4.1.2.48
   L-allothreonine -> acetaldehyde + L-glycine  (cytoplasm)
   Genes: YALI0A21417g
   Evidence: PMID 9151955
   Note: Reaction included due to orthology and bidirectional BLAST with S. cerevisiae gene, added by getModelFromHomology

228. L-hydroxyproline reductase (NADP), EC 1.5.1.2
   1-pyrroline-3-hydroxy-5-carboxylic acid + 2 H+ + NADPH -> L-proline + NADP(+)  (cytoplasm)
   Genes: YALI0B14399g
   Note: Reaction included due to orthology with S. cerevisiae gene, added by getModelFromHomology

229. L-threonine deaminase, EC 4.3.1.17, 4.3.1.19
   L-threonine -> 2-oxobutanoate + ammonium  (cytoplasm)
   Genes: YALI0E10307g
   Evidence: PMID 1628804
   Note: Reaction included due to bidirectional BLAST with S. cerevisiae gene, added by getModelFromHomology

230. L-threonine deaminase, EC 4.3.1.19
   L-threonine -> 2-oxobutanoate + ammonium  (mitochondrion)
   Genes: YALI0D02497g
   Evidence: PMID 3289762
   Note: Reaction included due to orthology and bidirectional BLAST with S. cerevisiae gene, added by getModelFromHomology

231. 2-aceto-2-hydroxybutanoate synthase, EC 2.2.1.6
   2-oxobutanoate + H+ + pyruvate -> (S)-2-acetyl-2-hydroxybutanoate + CO2  (mitochondrion)
   Genes: YALI0C00253g or (YALI0C09636g and YALI0C00253g)
   Evidence: PMID 8972574
   Note: Reaction included due to orthology and bidirectional BLAST with S. cerevisiae gene, added by getModelFromHomology, manual curated grRules

232. ketol-acid reductoisomerase (2-aceto-2-hydroxybutanoate), EC 1.1.1.86
   (S)-2-acetyl-2-hydroxybutanoate + H+ + NADPH -> (2R,3R)-2,3-dihydroxy-3-methylpentanoate + NADP(+)  (mitochondrion)
   Genes: YALI0D03135g
   Evidence: PMID 3027658
   Note: Reaction included due to orthology and bidirectional BLAST with S. cerevisiae gene, added by getModelFromHomology

233. dihydroxy-acid dehydratase (2,3-dihydroxy-3-methylpentanoate), EC 4.2.1.9
   (2R,3R)-2,3-dihydroxy-3-methylpentanoate -> (S)-3-methyl-2-oxopentanoate + H2O  (mitochondrion)
   Genes: YALI0C23408g
   Evidence: PMID 14576278
   Note: Reaction included due to orthology and bidirectional BLAST with S. cerevisiae gene, added by getModelFromHomology

234. lanosterol synthase, EC 5.4.99.7
   (S)-2,3-epoxysqualene -> lanosterol  (cytoplasm)
   Genes: YALI0F04378g
   Note: Reaction included due to bidirectional BLAST with S. cerevisiae gene, added by getModelFromHomology

235. cytochrome P450 lanosterol 14-alpha-demethylase (NADP), EC 1.14.13.70, 1.6.2.4
   2 H+ + lanosterol + 3 NADPH + 3 oxygen -> 4,4-dimethyl-5alpha-cholesta-8,14,24-trien-3beta-ol + formate + 4 H2O + 3 NADP(+)  (cytoplasm)
   Genes: YALI0B05126g and YALI0D04422g
   Evidence: PMID 10622712
   Note: Reaction included due to bidirectional BLAST with S. cerevisiae gene, added by getModelFromHomology

236. C-14 sterol reductase, EC 1.3.1.70
   4,4-dimethyl-5alpha-cholesta-8,14,24-trien-3beta-ol + H+ + NADPH -> 14-demethyllanosterol + NADP(+)  (cytoplasm)
   Genes: YALI0B23298g
   Note: Reaction included due to orthology and bidirectional BLAST with S. cerevisiae gene, added by getModelFromHomology

237. C-4 sterol methyl oxidase (4,4-dimethylzymosterol), EC 1.14.13.72
   14-demethyllanosterol + 3 H+ + 3 NADPH + 3 oxygen -> 4beta-methylzymosterol-4alpha-carboxylic acid + 4 H2O + 3 NADP(+)  (cytoplasm)
   Genes: YALI0F11297g
   Note: Reaction included due to bidirectional BLAST with S. cerevisiae gene, added by getModelFromHomology

238. C-3 sterol dehydrogenase (4-methylzymosterol), EC 1.1.1.170
   4beta-methylzymosterol-4alpha-carboxylic acid + NAD -> 3-dehydro-4-methylzymosterol + CO2 + H+ + NADH  (cytoplasm)
   Genes: YALI0C22165g
   Note: Reaction included due to orthology and bidirectional BLAST with S. cerevisiae gene, added by getModelFromHomology

239. C-3 sterol keto reductase (4-methylzymosterol), EC 1.1.1.270
   3-dehydro-4-methylzymosterol + H+ + NADPH -> 4alpha-methylzymosterol + NADP(+)  (cytoplasm)
   Genes: YALI0B17644g
   Note: Reaction included due to orthology and bidirectional BLAST with S. cerevisiae gene, added by getModelFromHomology

240. C-4 methyl sterol oxidase, EC 1.14.13.72
   4alpha-methylzymosterol + H+ + NADPH + oxygen -> H2O + NADP(+) + zymosterol intermediate 1a  (cytoplasm)
   Genes: YALI0F11297g
   Note: Reaction included due to bidirectional BLAST with S. cerevisiae gene, added by getModelFromHomology

241. C-4 methyl sterol oxidase, EC 1.14.13.72
   H+ + NADPH + oxygen + zymosterol intermediate 1a -> 2 H2O + NADP(+) + zymosterol intermediate 1b  (cytoplasm)
   Genes: YALI0F11297g
   Note: Reaction included due to bidirectional BLAST with S. cerevisiae gene, added by getModelFromHomology

242. C-4 methyl sterol oxidase, EC 1.14.13.72
   H+ + NADPH + oxygen + zymosterol intermediate 1b -> H2O + NADP(+) + zymosterol intermediate 1c  (cytoplasm)
   Genes: YALI0F11297g
   Evidence: PMID 22194828
   Note: Reaction included due to bidirectional BLAST with S. cerevisiae gene, added by getModelFromHomology

243. malonyl-CoA-ACP transacylase, EC 2.3.1.39
   ACP1 + malonyl-CoA <-> carboxyacetyl-ACP + CoA  (mitochondrion)
   Genes: (YALI0F30679g and YALI0A19096g and YALI0C19624g and YALI0D14850g) or (YALI0D24629g and YALI0F29975g and YALI0E18590g)
   Evidence: PMID 15387819
   Note: Reaction curated in iYali4.0

244. nucleoside diphosphate kinase, EC 2.7.4.6
   ATP + dADP -> ADP + dATP  (cytoplasm)
   Genes: YALI0F09229g
   Note: Reaction included due to orthology with S. cerevisiae gene, added by getModelFromHomology

245. nucleoside diphosphate kinase, EC 2.7.4.6
   ATP + dCDP -> ADP + dCTP  (cytoplasm)
   Genes: YALI0F09229g
   Note: Reaction included due to orthology with S. cerevisiae gene, added by getModelFromHomology

246. nucleoside diphosphate kinase, EC 2.7.4.6
   ATP + dGDP -> ADP + dGTP  (cytoplasm)
   Genes: YALI0F09229g
   Note: Reaction included due to orthology with S. cerevisiae gene, added by getModelFromHomology

247. nucleoside diphosphate kinase, EC 2.7.4.6
   ATP + dTDP -> ADP + dTTP  (cytoplasm)
   Genes: YALI0F09229g
   Note: Reaction included due to orthology with S. cerevisiae gene, added by getModelFromHomology

248. nucleoside diphosphate kinase, EC 2.7.4.6
   ATP + GDP -> ADP + GTP  (cytoplasm)
   Genes: YALI0F09229g
   Note: Reaction included due to orthology with S. cerevisiae gene, added by getModelFromHomology

249. nucleoside diphosphate kinase, EC 2.7.4.6
   ATP + IDP -> ADP + ITP  (cytoplasm)
   Genes: YALI0F09229g
   Note: Reaction included due to orthology with S. cerevisiae gene, added by getModelFromHomology

250. nucleoside diphosphate kinase, EC 2.7.4.6
   ATP + dIDP <-> ADP + dITP  (cytoplasm)
   Genes: YALI0F09229g
   Note: Reaction included due to orthology with S. cerevisiae gene, added by getModelFromHomology

251. nucleoside diphosphate kinase, EC 2.7.4.6
   ATP + dUDP <-> ADP + dUTP  (cytoplasm)
   Genes: YALI0F09229g
   Note: Reaction included due to orthology with S. cerevisiae gene, added by getModelFromHomology

252. nucleoside-diphosphate kinase (ATP:UDP), EC 2.7.4.6
   ATP + UDP -> ADP + UTP  (cytoplasm)
   Genes: YALI0F09229g
   Note: Reaction included due to orthology with S. cerevisiae gene, added by getModelFromHomology

253. UDP-N-acetylglucosamine diphosphorylase, EC 2.7.7.23
   H+ + N-acetyl-alpha-D-glucosamine 1-phosphate + UTP <-> diphosphate + UDP-N-acetyl-alpha-D-glucosamine  (cytoplasm)
   Genes: YALI0E03146g
   Evidence: PMID 16408321
   Note: Reaction included due to orthology and bidirectional BLAST with S. cerevisiae gene, added by getModelFromHomology

254. phosphoacetylglucosamine mutase, EC 5.4.2.3
   N-acetyl-D-glucosamine 6-phosphate <-> N-acetyl-alpha-D-glucosamine 1-phosphate  (cytoplasm)
   Genes: YALI0E29579g
   Evidence: PMID 8174553
   Note: Reaction included due to orthology and bidirectional BLAST with S. cerevisiae gene, added by getModelFromHomology

255. phosphoribosyl amino imidazolesuccinocarbozamide synthetase, EC 6.3.2.6
   ATP + L-aspartate + phosphoribosyl-carboxy-aminoimidazole -> 5'-phosphoribosyl-4-(N-succinocarboxamide)-5-aminoimidazole + ADP + H+ + phosphate  (cytoplasm)
   Genes: YALI0E33033g
   Note: Reaction included due to orthology and bidirectional BLAST with S. cerevisiae gene, added by getModelFromHomology

256. adenylosuccinate lyase (AICAR), EC 4.3.2.2
   5'-phosphoribosyl-4-(N-succinocarboxamide)-5-aminoimidazole -> AICAR + fumarate  (cytoplasm)
   Genes: YALI0B17402g
   Note: Reaction included due to orthology and bidirectional BLAST with S. cerevisiae gene, added by getModelFromHomology

257. proline oxidase (NAD), EC 1.5.5.2
   FAD + L-proline -> 1-pyrroline-5-carboxylate + FADH2  (mitochondrion)
   Genes: YALI0B09625g
   Note: Reaction included due to orthology with S. cerevisiae gene, added by getModelFromHomology

258. pyrroline-5-carboxylate reductase, EC 1.5.1.2
   1-pyrroline-5-carboxylate + 2 H+ + NADPH -> L-proline + NADP(+)  (cytoplasm)
   Genes: YALI0B14399g
   Note: Reaction included due to orthology with S. cerevisiae gene, added by getModelFromHomology

259. pyruvate dehydrogenase, EC 1.2.4.1, 1.8.1.4, 2.3.1.12
   CoA + NAD + pyruvate -> acetyl-CoA + CO2 + NADH  (mitochondrion)
   Genes: YALI0E27005g and YALI0F20702g and YALI0D20768g and YALI0B09845g and YALI0D23683g
   Evidence: PMID 8433986
   Note: Reaction included due to orthology and bidirectional BLAST with S. cerevisiae gene, added by getModelFromHomology, manual curated grRules

260. squalene epoxidase (NAD), EC 1.14.14.17
   H+ + NADH + oxygen + squalene -> (S)-2,3-epoxysqualene + H2O + NAD  (endoplasmic reticulum)
   Genes: YALI0E15730g
   Evidence: PMID 10622712
   Note: Reaction included due to orthology and bidirectional BLAST with S. cerevisiae gene, added by getModelFromHomology

261. squalene epoxidase (NADP), EC 1.14.14.17
   H+ + NADPH + oxygen + squalene -> (S)-2,3-epoxysqualene + H2O + NADP(+)  (endoplasmic reticulum)
   Genes: YALI0E15730g
   Evidence: PMID 10622712
   Note: Reaction included due to orthology and bidirectional BLAST with S. cerevisiae gene, added by getModelFromHomology

262. sulfate adenylyltransferase, EC 2.7.7.4
   ATP + H+ + sulphate -> 5'-adenylyl sulfate + diphosphate  (cytoplasm)
   Genes: YALI0B08184g
   Evidence: PMID 197388
   Note: Reaction included due to orthology and bidirectional BLAST with S. cerevisiae gene, added by getModelFromHomology

263. tetrahydrofolate aminomethyltransferase, EC 1.4.4.2, 1.8.1.4, 2.1.2.10
   5,10-methenyl-THF + H2O -> 5-formyltetrahydrofolic acid + H+  (mitochondrion)
   Genes: YALI0E00242g and YALI0F02849g and YALI0D20768g and YALI0A09856g
   Note: Reaction included due to orthology and bidirectional BLAST with S. cerevisiae gene, added by getModelFromHomology, manual curated grRules

264. threonine aldolase, EC 4.1.2.48
   L-threonine -> acetaldehyde + L-glycine  (cytoplasm)
   Genes: YALI0A21417g
   Evidence: PMID 9151955
   Note: Reaction included due to orthology and bidirectional BLAST with S. cerevisiae gene, added by getModelFromHomology

265. 3-oxoacyl-ACP reductase (3-hydroxybutanoyl-ACP), EC 1.1.1.100
   H+ + NADPH + acetoacetyl-ACP -> NADP(+) + 3-hydroxybutanoyl-ACP  (mitochondrion)
   Genes: YALI0C19965g or YALI0D05929g or YALI0F29975g
   Evidence: PMID 9388293
   Note: Reaction included due to orthology with S. cerevisiae gene, added by getModelFromHomology

266. 3-oxoacyl-ACP reductase (3-hydroxyhexanoyl-ACP), EC 1.1.1.100
   H+ + NADPH + 3-oxo-hexanoyl-ACP -> NADP(+) + 3-hydroxyhexanoyl-ACP  (mitochondrion)
   Genes: YALI0C19965g or YALI0D05929g or YALI0F29975g
   Evidence: PMID 9388293
   Note: Reaction included due to orthology with S. cerevisiae gene, added by getModelFromHomology

267. 3-oxoacyl-ACP reductase (3-hydroxyoctanoyl-ACP), EC 1.1.1.100
   H+ + NADPH + 3-oxo-octanoyl-ACP -> NADP(+) + 3-hydroxyoctanoyl-ACP  (mitochondrion)
   Genes: YALI0C19965g or YALI0D05929g or YALI0F29975g
   Evidence: PMID 9388293
   Note: Reaction included due to orthology with S. cerevisiae gene, added by getModelFromHomology

268. acetyl-CoA C-acyltransferase (acetyl-CoA), EC 2.3.1.16
   CoA + acetoacetyl-CoA -> 2 acetyl-CoA  (peroxisome)
   Genes: YALI0E18568g
   Evidence: PMID 12697341
   Note: Reaction included due to orthology and bidirectional BLAST with S. cerevisiae gene, added by getModelFromHomology

269. acetyl-CoA C-acyltransferase (butanoyl-CoA), EC 2.3.1.16
   CoA + 3-oxohexanoyl-CoA -> acetyl-CoA + butanoyl-CoA  (peroxisome)
   Genes: YALI0E18568g
   Evidence: PMID 12697341
   Note: Reaction included due to orthology and bidirectional BLAST with S. cerevisiae gene, added by getModelFromHomology

270. acetyl-CoA C-acyltransferase (hexanoyl-CoA), EC 2.3.1.16
   CoA + 3-oxooctanoyl-CoA -> acetyl-CoA + hexanoyl-CoA  (peroxisome)
   Genes: YALI0E18568g
   Evidence: PMID 12697341
   Note: Reaction included due to orthology and bidirectional BLAST with S. cerevisiae gene, added by getModelFromHomology

271. acetyl-CoA C-acyltransferase (stearoyl-CoA), EC 2.3.1.16
   CoA + 3-oxoicosanoyl-CoA -> acetyl-CoA + stearoyl-CoA  (peroxisome)
   Genes: YALI0E18568g
   Evidence: PMID 12697341
   Note: Reaction included due to orthology and bidirectional BLAST with S. cerevisiae gene, added by getModelFromHomology

272. acetyl-CoA C-acyltransferase (icosanoyl-CoA), EC 2.3.1.16
   CoA + 3-oxodocosanoyl-CoA -> acetyl-CoA + icosanoyl-CoA  (peroxisome)
   Genes: YALI0E18568g
   Evidence: PMID 12697341
   Note: Reaction included due to orthology and bidirectional BLAST with S. cerevisiae gene, added by getModelFromHomology

273. acetyl-CoA C-acyltransferase (docosanoyl-CoA), EC 2.3.1.16
   CoA + 3-oxotetracosanoyl-CoA -> acetyl-CoA + docosanoyl-CoA  (peroxisome)
   Genes: YALI0E18568g
   Evidence: PMID 12697341
   Note: Reaction included due to orthology and bidirectional BLAST with S. cerevisiae gene, added by getModelFromHomology

274. acetyl-CoA C-acyltransferase (cis-tetradec-7-enoyl-CoA), EC 2.3.1.16
   CoA + 3-oxo-cis-hexadec-9-enoyl-CoA -> acetyl-CoA + cis-tetradec-7-enoyl-CoA  (peroxisome)
   Genes: YALI0E18568g
   Evidence: PMID 12697341
   Note: Reaction included due to orthology and bidirectional BLAST with S. cerevisiae gene, added by getModelFromHomology

275. acetyl-CoA C-acyltransferase (cis-dodec-5-enoyl-CoA), EC 2.3.1.16
   CoA + 3-oxo-cis-tetradec-7-enoyl-CoA -> acetyl-CoA + cis-dodec-5-enoyl-CoA  (peroxisome)
   Genes: YALI0E18568g
   Evidence: PMID 12697341
   Note: Reaction included due to orthology and bidirectional BLAST with S. cerevisiae gene, added by getModelFromHomology

276. acetyl-CoA C-acyltransferase (cis-dec-3-enoyl-CoA), EC 2.3.1.16
   CoA + 3-oxo-cis-dodec-5-enoyl-CoA -> acetyl-CoA + cis-dec-3-enoyl-CoA  (peroxisome)
   Genes: YALI0E18568g
   Evidence: PMID 12697341
   Note: Reaction included due to orthology and bidirectional BLAST with S. cerevisiae gene, added by getModelFromHomology

277. acetyl-CoA C-acyltransferase (cis-hexadec-7-enoyl-CoA), EC 2.3.1.16
   CoA + 3-oxo-cis-octadec-9-enoyl-CoA -> acetyl-CoA + cis-hexadec-7-enoyl-CoA  (peroxisome)
   Genes: YALI0E18568g
   Evidence: PMID 12697341
   Note: Reaction included due to orthology and bidirectional BLAST with S. cerevisiae gene, added by getModelFromHomology

278. acetyl-CoA C-acyltransferase (cis-tetradec-5-enoyl-CoA), EC 2.3.1.16
   CoA + 3-oxo-cis-hexadec-7-enoyl-CoA -> acetyl-CoA + cis-tetradec-5-enoyl-CoA  (peroxisome)
   Genes: YALI0E18568g
   Evidence: PMID 12697341
   Note: Reaction included due to orthology and bidirectional BLAST with S. cerevisiae gene, added by getModelFromHomology

279. acetyl-CoA C-acyltransferase (cis-dodec-3-enoyl-CoA), EC 2.3.1.16
   CoA + 3-oxo-cis-tetradec-5-enoyl-CoA -> acetyl-CoA + cis-dodec-3-enoyl-CoA  (peroxisome)
   Genes: YALI0E18568g
   Evidence: PMID 12697341
   Note: Reaction included due to orthology and bidirectional BLAST with S. cerevisiae gene, added by getModelFromHomology